UTP and CTP de novo biosynthesis in an organism or community that the file does not name
Subsystem of bin_018 (David-Lee86/min-com-choc), a genome-scale metabolic model of an organism or community that the file does not name. It holds 3 reactions and 3 genes.

reaction | equation | compartment | EC | gene rule | PMID
ATP:nucleoside-diphosphate phosphatransferase | ATP + UDP => ADP + UTP | cytosol | - | bin_018_contig170_10473_10895_- | -
UTP:ammonia ligase(ADP-forming) | ATP + UTP + L-glutamine + H2O => 2 H+ + ADP + phosphate + CTP + L-glutamate | cytosol | - | - | -
ATP:nucleoside-phosphate phosphotransferase | ATP + UMP => ADP + UDP | cytosol | - | (bin_018_contig131_1909_2226_+) or (bin_018_contig131_2271_2690_+) | -

Genes: bin_018_contig170_10473_10895_-, bin_018_contig131_1909_2226_+, bin_018_contig131_2271_2690_+